One subsystem of Path2Models BMID000000141498, a genome-scale metabolic model of Stenotrophomonas maltophilia JV3: 29 reactions and 11 genes.
The model assigns no subsystems; reactions are grouped by the KEGG pathway of their KEGG reaction, so a group may be only a fragment of its pathway. Arrows are two-way because the pipeline did not curate directions.

1. Palmitoyl-CoA:oxygen 2-oxidoreductase, EC 1.3.3.6, 1.3.8.7, 1.3.8.8, 1.3.8.9, 1.3.99.-, 1.3.99.13, 1.3.99.3
   H(+) + palmitoyl-CoA + FAD <-> H(+) + FADH2 + (E)-hexadec-2-enoyl-CoA  (intracellular)
   Genes: BurJV3_3092

2. (S)-3-Hydroxyhexadecanoyl-CoA hydro-lyase, EC 4.2.1.17, 4.2.1.74
   H2O + (E)-hexadec-2-enoyl-CoA <-> (S)-3-hydroxypalmitoyl-CoA  (intracellular)
   Genes: BurJV3_3012

3. (S)-3-Hydroxyhexadecanoyl-CoA:NAD+ oxidoreductase, EC 1.1.1.211, 1.1.1.35
   H(+) + NADH(2-) + 3-oxopalmitoyl-CoA(4-) <-> NAD(+) + (S)-3-hydroxypalmitoyl-CoA  (intracellular)
   Genes: BurJV3_1700 or BurJV3_3012

4. (S)-3-Hydroxybutanoyl-CoA:NAD+ oxidoreductase, EC 1.1.1.157, 1.1.1.211, 1.1.1.35
   H(+) + NADH(2-) + acetoacetyl-CoA(4-) <-> (S)-3-hydroxybutanoyl-CoA(4-) + NAD(+)  (intracellular)
   Genes: BurJV3_1700 or BurJV3_3012

5. (S)-3-Hydroxybutanoyl-CoA hydro-lyase, EC 4.2.1.-, 4.2.1.116, 4.2.1.17, 4.2.1.55
   H2O + crotonoyl-CoA(4-) <-> (S)-3-hydroxybutanoyl-CoA(4-)  (intracellular)
   Genes: BurJV3_3012 or BurJV3_1307

6. (S)-3-Hydroxybutanoyl-CoA 3-epimerase, EC 5.1.2.3
   (R)-3-hydroxybutanoyl-CoA(4-) <-> (S)-3-hydroxybutanoyl-CoA(4-)  (intracellular)
   Genes: BurJV3_3012

7. (S)-hydroxyhexanoyl-CoA:NAD+ oxidoreductase, EC 1.1.1.211, 1.1.1.35
   H(+) + NADH(2-) + 3-oxohexanoyl-CoA <-> (S)-3-hydroxyhexanoyl-CoA + NAD(+)  (intracellular)
   Genes: BurJV3_1700 or BurJV3_3012

8. (S)-Hydroxyhexanoyl-CoA hydro-lyase, EC 4.2.1.-, 4.2.1.17, 4.2.1.74
   H2O + trans-hex-2-enoyl-CoA <-> (S)-3-hydroxyhexanoyl-CoA  (intracellular)
   Genes: BurJV3_3012

9. (S)-hydroxyoctanoyl-CoA:NAD+ oxidoreductase, EC 1.1.1.211, 1.1.1.35
   H(+) + NADH(2-) + 3-oxooctanoyl-CoA <-> (S)-3-hydroxyoctanoyl-CoA + NAD(+)  (intracellular)
   Genes: BurJV3_1700 or BurJV3_3012

10. (S)-Hydroxyoctanoyl-CoA hydro-lyase, EC 4.2.1.17, 4.2.1.74
   H2O + trans-oct-2-enoyl-CoA <-> (S)-3-hydroxyoctanoyl-CoA  (intracellular)
   Genes: BurJV3_3012

11. (S)-hydroxydecanoyl-CoA:NAD+ oxidoreductase, EC 1.1.1.211, 1.1.1.35
   H(+) + NADH(2-) + 3-oxodecanoyl-CoA <-> (S)-3-hydroxydecanoyl-CoA + NAD(+)  (intracellular)
   Genes: BurJV3_1700 or BurJV3_3012

12. (S)-Hydroxydecanoyl-CoA hydro-lyase, EC 4.2.1.17, 4.2.1.74
   H2O + trans-dec-2-enoyl-CoA <-> (S)-3-hydroxydecanoyl-CoA  (intracellular)
   Genes: BurJV3_3012

13. (S)-3-hydroxydodecanoyl-CoA:NAD+ oxidoreductase, EC 1.1.1.211, 1.1.1.35
   H(+) + NADH(2-) + 3-oxolauroyl-CoA <-> (S)-3-hydroxylauroyl-CoA + NAD(+)  (intracellular)
   Genes: BurJV3_1700 or BurJV3_3012

14. (S)-3-Hydroxydodecanoyl-CoA hydro-lyase, EC 4.2.1.17, 4.2.1.74
   H2O + trans-dodec-2-enoyl-CoA(4-) <-> (S)-3-hydroxylauroyl-CoA  (intracellular)
   Genes: BurJV3_3012

15. primary_alcohol:NAD+ oxidoreductase, EC 1.1.1.1, 1.1.1.71
   H(+) + NADH(2-) + aldehyde <-> NAD(+) + a primary alcohol  (intracellular)
   Genes: BurJV3_0027 or BurJV3_3425

16. (S)-3-Hydroxytetradecanoyl-CoA:NAD+ oxidoreductase, EC 1.1.1.211, 1.1.1.35
   H(+) + NADH(2-) + 3-oxotetradecanoyl-CoA <-> (S)-3-hydroxytetradecanoyl-CoA + NAD(+)  (intracellular)
   Genes: BurJV3_1700 or BurJV3_3012

17. (S)-3-Hydroxytetradecanoyl-CoA hydro-lyase, EC 4.2.1.17, 4.2.1.74
   H2O + trans-tetradec-2-enoyl-CoA <-> (S)-3-hydroxytetradecanoyl-CoA  (intracellular)
   Genes: BurJV3_3012

18. Aldehyde:NAD+ oxidoreductase, EC 1.2.1.3, 1.2.1.5
   H2O + aldehyde + NAD(+) <-> 2 H(+) + NADH(2-) + fatty acid anion  (intracellular)
   Genes: BurJV3_1766

19. Tetradecanoyl-CoA:(acceptor) 2,3-oxidoreductase, EC 1.3.3.6, 1.3.8.7, 1.3.8.8, 1.3.8.9, 1.3.99.-, 1.3.99.13, 1.3.99.3
   H(+) + myristoyl-CoA(4-) + FAD <-> H(+) + FADH2 + trans-tetradec-2-enoyl-CoA  (intracellular)
   Genes: BurJV3_3092

20. Lauroyl-CoA:(acceptor) 2,3-oxidoreductase, EC 1.3.3.6, 1.3.8.7, 1.3.8.8, 1.3.99.-, 1.3.99.13, 1.3.99.3
   H(+) + lauroyl-CoA(4-) + FAD <-> H(+) + FADH2 + trans-dodec-2-enoyl-CoA(4-)  (intracellular)
   Genes: BurJV3_3092

21. Decanoyl-CoA:(acceptor) 2,3-oxidoreductase, EC 1.3.3.6, 1.3.8.7, 1.3.8.8, 1.3.99.-, 1.3.99.13, 1.3.99.3
   H(+) + FADH2 + trans-dec-2-enoyl-CoA <-> H(+) + decanoyl-CoA + FAD  (intracellular)
   Genes: BurJV3_3092

22. Octanoyl-CoA:oxygen 2-oxidoreductase, EC 1.3.3.6, 1.3.8.7, 1.3.8.8, 1.3.99.-, 1.3.99.13, 1.3.99.3
   H(+) + octanoyl-CoA(4-) + FAD <-> H(+) + FADH2 + trans-oct-2-enoyl-CoA  (intracellular)
   Genes: BurJV3_3092

23. Hexanoyl-CoA:(acceptor) 2,3-oxidoreductase, EC 1.3.3.6, 1.3.8.1, 1.3.8.7, 1.3.8.8, 1.3.99.-, 1.3.99.13, 1.3.99.2, 1.3.99.3
   H(+) + FADH2 + trans-hex-2-enoyl-CoA <-> H(+) + hexanoyl-CoA + FAD  (intracellular)
   Genes: BurJV3_3092

24. Butanoyl-CoA:oxygen 2-oxidoreductase, EC 1.3.3.6, 1.3.8.1, 1.3.8.7, 1.3.99.-, 1.3.99.2, 1.3.99.3
   H(+) + crotonoyl-CoA(4-) + FADH2 <-> H(+) + butanoyl-CoA + FAD  (intracellular)
   Genes: BurJV3_3092

25. butanoyl-CoA:acetyl-CoA C-butanoyltransferase, EC 2.3.1.155, 2.3.1.16, 2.3.1.9
   CoA + 3-oxohexanoyl-CoA <-> acetyl-CoA(4-) + butanoyl-CoA  (intracellular)
   Genes: BurJV3_0117 or BurJV3_2985

26. Acetyl-CoA:acetyl-CoA C-acetyltransferase, EC 2.3.1.16, 2.3.1.9
   CoA + acetoacetyl-CoA(4-) <-> 2 acetyl-CoA(4-)  (intracellular)
   Genes: BurJV3_0117 or BurJV3_2985

27. cis,cis-3,6-Dodecadienoyl-CoA delta3-cis-delta2-trans-isomerase, EC 5.3.3.8
   trans,cis-Lauro-2,6-dienoyl-CoA <-> cis,cis-3,6-Dodecadienoyl-CoA  (intracellular)
   Genes: BurJV3_3012

28. Glutaryl-CoA:(acceptor) 2,3-oxidoreductase (decarboxylating), EC 1.3.8.6, 1.3.99.7
   H(+) + CO(2) + crotonoyl-CoA(4-) + FADH2 <-> 2 H(+) + glutaryl-CoA(5-) + FAD  (intracellular)
   Genes: BurJV3_0154

29. Palmitate:CoA ligase (AMP-forming), EC 6.2.1.12, 6.2.1.3
   diphosphate(3-) + AMP + palmitoyl-CoA <-> palmitate + CoA + ATP  (intracellular)
   Genes: BurJV3_1889

Subsystem: Fatty acid degradation